Pathway: Chloroalkane and chloroalkene degradation - Saccharolobus islandicus Y.G.57.14
KEGG pathway siy00625
Organism: Saccharolobus islandicus Y.G.57.14 (Prokaryotes > Archaea > Thermoproteota > Saccharolobus)
Genes are placed on KEGG's reference pathway by orthology. The organism may not use every step.
Class: Metabolism > Xenobiotics biodegradation and metabolism

Reactions:
* trans-3-Chloro-2-propene-1-ol => trans-3-Chloroallyl aldehyde. trans-3-Chloro-2-propene-1-ol + NAD+ <=> trans-3-Chloroallyl aldehyde + NADH + H+ (R05233, EC 1.1.1.1). Catalysed by alcohol dehydrogenase, propanol-preferring: YG5714_0392, YG5714_0778, YG5714_0294.
* cis-3-Chloro-2-propene-1-ol => cis-3-Chloroallyl aldehyde. cis-3-Chloro-2-propene-1-ol + NAD+ <=> cis-3-Chloroallyl aldehyde + NADH + H+ (R05234, EC 1.1.1.1). Catalysed by alcohol dehydrogenase, propanol-preferring: YG5714_0392, YG5714_0778, YG5714_0294.
